# Biosynthesis of nucleotide sugars - Companilactobacillus zhachilii
KEGG pathway lzh01250
Organism: Companilactobacillus zhachilii (Prokaryotes > Bacteria > Bacilli > Companilactobacillus)
Derived from the reference map by orthology, which does not show that the pathway is active here.
Class: Pathway map

UDP-MurNAc biosynthesis, Fru-6P => UDP-MurNAc (module M00995, complete in this genome)
1. D-Fructose 6-phosphate => D-Glucosamine 6-phosphate. L-Glutamine + D-Fructose 6-phosphate <=> L-Glutamate + D-Glucosamine 6-phosphate (R00768, EC 2.6.1.16). Catalysed by glutamine---fructose-6-phosphate transaminase (isomerizing): glmS (D1B17_03600).
2. D-Glucosamine 6-phosphate => alpha-D-Glucosamine 1-phosphate. alpha-D-Glucosamine 1-phosphate <=> D-Glucosamine 6-phosphate (R02060, EC 5.4.2.10). Catalysed by phosphoglucosamine mutase: D1B17_03595.
3. alpha-D-Glucosamine 1-phosphate => N-Acetyl-alpha-D-glucosamine 1-phosphate. Acetyl-CoA + alpha-D-Glucosamine 1-phosphate <=> CoA + N-Acetyl-alpha-D-glucosamine 1-phosphate (R05332, EC 2.3.1.157). Catalysed by bifunctional UDP-N-acetylglucosamine pyrophosphorylase / glucosamine-1-phosphate N-acetyltransferase: glmU (D1B17_02095).
4. N-Acetyl-alpha-D-glucosamine 1-phosphate => UDP-N-acetyl-alpha-D-glucosamine. UTP + N-Acetyl-alpha-D-glucosamine 1-phosphate <=> Diphosphate + UDP-N-acetyl-alpha-D-glucosamine (R00416, EC 2.7.7.23). Catalysed by bifunctional UDP-N-acetylglucosamine pyrophosphorylase / glucosamine-1-phosphate N-acetyltransferase: glmU.
5. UDP-N-acetyl-alpha-D-glucosamine => UDP-N-acetyl-3-(1-carboxyvinyl)-D-glucosamine. Phosphoenolpyruvate + UDP-N-acetyl-alpha-D-glucosamine <=> UDP-N-acetyl-3-(1-carboxyvinyl)-D-glucosamine + Orthophosphate (R00660, EC 2.5.1.7). Catalysed by UDP-N-acetylglucosamine 1-carboxyvinyltransferase: D1B17_02145, murA (D1B17_04710).
6. UDP-N-acetyl-3-(1-carboxyvinyl)-D-glucosamine => UDP-N-acetylmuramate. UDP-N-acetylmuramate + NAD+ <=> UDP-N-acetyl-3-(1-carboxyvinyl)-D-glucosamine + NADH + H+ (R03191, EC 1.3.1.98). Catalysed by UDP-N-acetylmuramate dehydrogenase: murB (D1B17_03575). Alternatively: UDP-N-acetylmuramate + NADP+ <=> UDP-N-acetyl-3-(1-carboxyvinyl)-D-glucosamine + NADPH + H+ (R03192, EC 1.3.1.98). Catalysed by UDP-N-acetylmuramate dehydrogenase: murB.

UDP-Glc biosynthesis, Glc => UDP-Glc (module M00549, complete in this genome)
1. alpha-D-Glucose => alpha-D-Glucose 6-phosphate. ATP + alpha-D-Glucose <=> ADP + alpha-D-Glucose 6-phosphate (R01786, EC 2.7.1.2). Catalysed by glucokinase: D1B17_07805.
2. alpha-D-Glucose 6-phosphate => D-Glucose 1-phosphate. D-Glucose 1-phosphate <=> alpha-D-Glucose 6-phosphate (R00959, EC 5.4.2.2). Catalysed by phosphoglucomutase: D1B17_08915.
3. D-Glucose 1-phosphate => UDP-glucose. UTP + D-Glucose 1-phosphate <=> Diphosphate + UDP-glucose (R00289, EC 2.7.7.9). Catalysed by UTP--glucose-1-phosphate uridylyltransferase: galU (D1B17_09660).

UDP-Galf biosynthesis, UDP-Glc => UDP-Galf (module M01004, complete in this genome)
1. UDP-glucose <=> UDP-alpha-D-galactose (R00291, EC 5.1.3.2). Catalysed by UDP-glucose 4-epimerase: galE (D1B17_07250).
2. UDP-alpha-D-galactose <=> UDP-alpha-D-galactofuranose (R00505, EC 5.4.99.9). Catalysed by UDP-galactopyranose mutase: glf (D1B17_10425).

Further reactions
D-Fructose 6-phosphate <=> D-Mannose 6-phosphate. D-Mannose 6-phosphate <=> D-Fructose 6-phosphate (R00772, EC 5.3.1.8). Catalysed by mannose-6-phosphate isomerase: manA (D1B17_03070).
alpha-D-Galactose => alpha-D-Galactose 1-phosphate. ATP + alpha-D-Galactose <=> ADP + alpha-D-Galactose 1-phosphate (R01092, EC 2.7.1.6). Catalysed by galactokinase: D1B17_09590.
UDP-N-acetyl-alpha-D-glucosamine <=> UDP-N-acetyl-D-mannosamine (R00420, EC 5.1.3.14). Catalysed by UDP-N-acetylglucosamine 2-epimerase (non-hydrolysing): D1B17_09685.
D-Glucose 1-phosphate => ADP-glucose. ATP + D-Glucose 1-phosphate <=> Diphosphate + ADP-glucose (R00948, EC 2.7.7.27). Catalysed by glucose-1-phosphate adenylyltransferase: glgD (D1B17_11845), D1B17_11850.
alpha-D-Glucose 6-phosphate <=> D-Fructose 6-phosphate (R13199, EC 5.3.1.9). Catalysed by glucose-6-phosphate isomerase: D1B17_04035.
UDP-L-arabinose <=> UDP-L-arabinofuranose (R09009, EC 5.4.99.9). Catalysed by UDP-galactopyranose mutase: glf.
D-Fructose => D-Fructose 6-phosphate. ATP + D-Fructose <=> ADP + D-Fructose 6-phosphate (R00760, EC 2.7.1.4). Catalysed by fructokinase: D1B17_00365.

Modules complete in this genome
UDP-Glc biosynthesis, Glc => UDP-Glc (M00549)
UDP-GlcNAc biosynthesis, prokaryotes, Fru-6P => UDP-GlcNAc (M00909)
UDP-MurNAc biosynthesis, Fru-6P => UDP-MurNAc (M00995)
UDP-Galf biosynthesis, UDP-Glc => UDP-Galf (M01004)
